blankName (saracardoso/Metabolic_Models): Starch and sucrose metabolism
Organism: Homo sapiens
38 reactions and 31 genes.

- H2O + 2 NAD+ + UDP-glucose => 3 H+ + 2 NADH + UDP-glucuronate in the cytosol. MAR04122 (EC 1.1.1.22), encoded by UGDH. PMID 9737970, 9850599. KEGG R00286; MetaNetX MNXR105063.
- H2O + trehalose => 2 glucose in the extracellular. MAR04837 (EC 3.2.1.28), encoded by TREH or PGGHG. PMID 5125320, 8222277, 8773341, 9427547. KEGG R00010; MetaNetX MNXR95163. Closed in the default model.
- UDP-glucose => H+ + UDP + glycogen in the cytosol. MAR09727 (EC 2.4.1.11), encoded by GYS1 or GYS2 or PPP1R3C or PPP1R3B.
- H2O + maltodecaose => fructose + maltononaose in the cytosol. MAR08568 (EC 3.2.1.1), encoded by LYZL1 or AMY1B or AMY1C or AMY1A or AMY2B or AMY2A. MetaNetX MNXR103496. Closed in the default model.
- 2 H2O + maltononaose => 2 fructose + maltoheptaose in the cytosol. MAR08570 (EC 3.2.1.1), encoded by LYZL1 or AMY1B or AMY1C or AMY1A or AMY2B or AMY2A. MetaNetX MNXR158862. Closed in the default model.
- H2O + maltoheptaose => fructose + maltohexaose in the cytosol. MAR08572 (EC 3.2.1.1), encoded by LYZL1 or AMY1B or AMY1C or AMY1A or AMY2B or AMY2A. MetaNetX MNXR103495. Closed in the default model.
- H2O + maltohexaose => fructose + maltopentaose in the cytosol. MAR08574 (EC 3.2.1.1), encoded by LYZL1 or AMY1B or AMY1C or AMY1A or AMY2B or AMY2A. MetaNetX MNXR103491. Closed in the default model.
- H2O + maltopentaose => fructose + maltotetraose in the cytosol. MAR08576 (EC 3.2.1.1), encoded by LYZL1 or AMY1B or AMY1C or AMY1A or AMY2B or AMY2A. MetaNetX MNXR103488. Closed in the default model.
- H2O + maltotetraose => fructose + maltotriose in the cytosol. MAR08578 (EC 3.2.1.1), encoded by LYZL1 or AMY1B or AMY1C or AMY1A or AMY2B or AMY2A. MetaNetX MNXR103479.
- H2O + maltotriose => glucose + maltose in the cytosol. MAR08591 (EC 3.2.1.20), encoded by GANC or MGAM. MetaNetX MNXR101619.
- H2O + maltose => 2 fructose in the cytosol. MAR08582 (EC 3.2.1.1), encoded by LYZL1 or AMY1B or AMY1C or AMY1A or AMY2B or AMY2A. Closed in the default model.
- H2O + maltose => 2 glucose in the cytosol. MAR08587 (EC 3.2.1.20), encoded by GANC or MGAM. KEGG R00028; MetaNetX MNXR101350. Closed in the default model.
- H2O + maltotriose => fructose + maltose in the cytosol. MAR08580 (EC 3.2.1.1), encoded by LYZL1 or AMY1B or AMY1C or AMY1A or AMY2B or AMY2A. Closed in the default model.
- H2O + maltodecaose => glucose + maltononaose in the extracellular. MAR08569 (EC 3.2.1.1), encoded by LYZL1 or AMY1B or AMY1C or AMY1A or AMY2B or AMY2A. MetaNetX MNXR103497. Closed in the default model.
- 2 H2O + maltononaose => 2 glucose + maltoheptaose in the extracellular. MAR08571 (EC 3.2.1.1), encoded by LYZL1 or AMY1B or AMY1C or AMY1A or AMY2B or AMY2A. MetaNetX MNXR158863. Closed in the default model.
- H2O + maltoheptaose => glucose + maltohexaose in the extracellular. MAR08573 (EC 3.2.1.1), encoded by LYZL1 or AMY1B or AMY1C or AMY1A or AMY2B or AMY2A. MetaNetX MNXR145626. Closed in the default model.
- H2O + maltohexaose => glucose + maltopentaose in the extracellular. MAR08575 (EC 3.2.1.1), encoded by LYZL1 or AMY1B or AMY1C or AMY1A or AMY2B or AMY2A. MetaNetX MNXR101622. Closed in the default model.
- H2O + maltopentaose => glucose + maltotetraose in the extracellular. MAR08577 (EC 3.2.1.1), encoded by LYZL1 or AMY1B or AMY1C or AMY1A or AMY2B or AMY2A. MetaNetX MNXR101621. Closed in the default model.
- H2O + maltotetraose => glucose + maltotriose in the extracellular. MAR08579 (EC 3.2.1.1), encoded by LYZL1 or AMY1B or AMY1C or AMY1A or AMY2B or AMY2A. MetaNetX MNXR101620. Closed in the default model.
- H2O + maltotriose => glucose + maltose in the extracellular. MAR08581 (EC 3.2.1.1), encoded by LYZL1 or AMY1B or AMY1C or AMY1A or AMY2B or AMY2A. Closed in the default model.
- H2O + maltose => 2 glucose in the extracellular. MAR03989 (EC 3.2.1.20), encoded by CAPN3 or GAA or GANC or MGAM. PMID 1885588, 2141837, 3128290, 6362728, 7358666. KEGG R00028; MetaNetX MNXR101350. Closed in the default model.
- H2O + maltotriose => glucose + maltose in the lysosome. MAR08592 (EC 3.2.1.20), encoded by GAA. MetaNetX MNXR101619. Closed in the default model.
- H2O + maltose => 2 glucose in the lysosome. MAR08589 (EC 3.2.1.20), encoded by GAA. KEGG R00028; MetaNetX MNXR101350. Closed in the default model.
- 8 H2O + starch structure 1 => 8 glucose + starch structure 2 in the extracellular. MAR08583 (EC 3.2.1.3), encoded by MGAM. KEGG R01790; MetaNetX MNXR107171, MNXR95832. Closed in the default model.
- H2O + starch structure 2 => glucose + maltose in the extracellular. MAR08584 (EC 3.2.1.10), encoded by SI. MetaNetX MNXR102084. Closed in the default model.
- 8 H2O + glycogenin G4G7 => 8 glucose + Glycogen, Structure 4 (Glycogenin-1,6-{2[1,4-Glc], [1,4-Glc]}) in the extracellular. Alpha-Amylase, Extracellular (Glygn2 -> Glygn4) (EC 3.2.1.1), encoded by (SLC7A9 and SLC3A1) or SLC3A2 or AMY1B or AMY1C or AMY1A or AMY2B or AMY2A. MetaNetX MNXR95833. Closed in the default model.
- H2O + Glycogen, Structure 4 (Glycogenin-1,6-{2[1,4-Glc], [1,4-Glc]}) => glucose + Glycogen, Structure 5 (Glycogenin-2[1,4-Glc]) in the extracellular. Oligo-1, 6-Glucosidase (Glygn4 -> Glygn5), Extracellular (EC 3.2.1.10), encoded by SI. MetaNetX MNXR102083. Closed in the default model.
- H2O + trehalose => 2 glucose in the cytosol. Alpha, Alpha-Trehalase (EC 3.2.1.28), encoded by TREH or PGGHG. MetaNetX MNXR95163. Closed in the default model.
- H2O + UDP-glucose => 2 H+ + UMP + glucose-1-phosphate in the extracellular. UDPglucose Pyrophosphohydrolase (EC 3.6.1.45), encoded by ENPP3 or ENPP1. PMID 11579996, 11946484, 12429023, 12846830, 1315502, 2822037, 2848456, 3001038, 4403504, 7532398, 7860751, 8001561. MetaNetX MNXR105070.
- glycogenin + 8 UDP-glucose => glycogenin G8 + 8 H+ + 8 UDP in the cytosol. MAR05395 (EC 2.4.1.186), encoded by GYG2 or GYG1. PMID 12133002, 4475632, 5810070. KEGG R03681.
- glycogenin G8 + 3 UDP-glucose => glycogenin G11 + 3 H+ + 3 UDP in the cytosol. MAR05396 (EC 2.4.1.11), encoded by GYG2 or GYS1 or GYS2 or GYG1. PMID 12133002, 4475632, 5810070. MetaNetX MNXR100244.
- glycogenin G11 => glycogenin G4G7 in the cytosol. MAR05397 (EC 2.4.1.18), encoded by GBE1. PMID 12133002, 4475632, 5810070. MetaNetX MNXR100154.
- glycogenin G4G7 + 3 Pi => 3 glucose-1-phosphate + glycogenin G4G4 in the cytosol. MAR05398 (EC 2.4.1.1), encoded by PYGM or PYGL or PYGB. PMID 12133002, 4475632, 5810070. MetaNetX MNXR100265.
- 1,3-bisphospho-D-glycerate + glucose-1-phosphate => 3-phospho-D-glycerate + glucose-1,6-bisphosphate in the cytosol. MAR08585 (EC 2.7.1.106), encoded by PGM2L1. Rhea 16770, 16769; KEGG R01660; MetaNetX MNXR107111.
- glycogenin G4G4 => glycogenin G7G1 in the cytosol. MAR05399 (EC 2.4.1.25), encoded by AGL. PMID 12133002, 4475632, 5810070. MetaNetX MNXR105467.
- glycogenin G7G1 + H2O => glucose + glycogenin G7 in the cytosol. MAR05400 (EC 3.2.1.33), encoded by AGL. PMID 12133002, 4475632, 5810070. MetaNetX MNXR105468.
- glycogenin G7 + 7 Pi => 7 glucose-1-phosphate + glycogenin in the cytosol. MAR05401 (EC 2.4.1.1), encoded by PYGM or PYGL or PYGB. PMID 12133002, 4475632, 5810070.
- glycogenin G4G4 + H2O => glucose + glycogenin G7 in the cytosol. Glycogen Debranching Enzyme (EC 3.2.1.33), encoded by AGL. PMID 1374391. MetaNetX MNXR100242.

Genes: CAPN3, GAA, GANC, MGAM, UGDH, TREH, PGGHG, GYG2, GYG1, GYS1, GYS2, PPP1R3C, PPP1R3B, GBE1, PYGM, PYGL, PYGB, AGL, LYZL1, AMY1B, AMY1C, AMY1A, AMY2B, AMY2A, SI, PGM2L1, SLC7A9, SLC3A1, SLC3A2, ENPP3, ENPP1